One subsystem of AGORA2 Acinetobacter baumannii NIPH 290, a genome-scale metabolic model of Acinetobacter baumannii NIPH 290, version 2.01: 36 reactions and 44 genes.

1. 3-hydroxyisobutyryl-CoA hydrolase, EC 3.1.2.4
   (S)-3-Hydroxyisobutyryl-CoA + H2O => 3-hydroxy-2-methylpropanoate + CoA + H+  (cytosol)
   Genes: F914_RS23145 or F914_RS15730

2. 3 hydroxyisobutyrate dehydrogenase, EC 1.1.1.31
   3-hydroxy-2-methylpropanoate + NAD+ => 2-methyl-3-oxopropanoate + H+ + NADH  (cytosol)
   Genes: F914_RS23165 or (F914_RS21975 or F914_RS08325 or F914_RS16840 or F914_RS12785)

3. methylmalonate-semialdehyde dehydrogenase, EC 1.2.1.27
   2-methyl-3-oxopropanoate + CoA + NAD+ => CO2 + NADH + Propanoyl-CoA  (cytosol)
   Genes: F914_RS12250 or F914_RS23170

4. acyl-CoA dehydrogenase (Isobutiryl-CoA), EC 1.3.8.1
   2 isobutyryl-CoA(4-) + O2 => 2 2-Methylprop-2-enoyl-CoA + 2 H2O  (cytosol)
   Genes: F914_RS17735 or F914_RS16880 or F914_RS16825 or F914_RS23155 or F914_RS12790

5. 2-Methylpropanoyl-coa[c]:(acceptor) 2,3-oxidoreductase, EC 1.3.8.1, 1.3.8.7, 1.3.99.12
   FAD + isobutyryl-CoA(4-) <=> 2-Methylprop-2-enoyl-CoA + FADH2  (cytosol)
   Genes: F914_RS15480

6. dihydroxy-acid dehydratase (2,3-dihydroxy-3-methylbutanoate), EC 4.2.1.9
   (R)-2,3-Dihydroxy-3-methylbutanoate => 3-methyl-2-oxobutanoate + H2O  (cytosol)
   Genes: 1217631.3.26.peg

7. 3-methyl-2-oxobutanoate synthase, EC 2.3.3.13, 4.1.3.12
   3-Carboxy-3-hydroxy-4-methylpentanoate + CoA + H+ <=> 3-methyl-2-oxobutanoate + Acetyl-CoA + H2O  (cytosol)
   Genes: 1217631.3.3243.peg

8. Valine Transaminase, EC 2.6.1.42, 2.6.1.6
   2-Oxoglutarate + L-valine <=> 3-methyl-2-oxobutanoate + L-glutamate  (cytosol)
   Genes: 1217631.3.565_18.peg

9. Isoleucine Transaminase, EC 2.6.1.42
   2-Oxoglutarate + L-isoleucine <=> 3-methyl-2-oxopentanoate + L-glutamate  (cytosol)
   Genes: 1217631.3.565_18.peg

10. 2-oxoisovalerate dehydrogenase (acylating; 3-methyl-2-oxopentanoate), EC 1.2.1.25
   3-methyl-2-oxopentanoate + CoA + NAD+ => 2-methylbutanoyl-CoA(4-) + CO2 + NADH  (cytosol)

11. (S)-2-methylbutanoyl-coa[c]:acceptor 2,3-oxidoreductase, EC 1.3.8.1, 1.3.8.7, 1.3.99.12
   2-methylbutanoyl-CoA(4-) + FAD <=> 2-methylcrotonoyl-CoA(4-) + FADH2  (cytosol)
   Genes: F914_RS15480

12. (S)-2-methylbutanoyl-CoA:oxygen 2,3-oxidoreductase, EC 1.3.8.1
   2 2-methylbutanoyl-CoA(4-) + O2 => 2 2-methylcrotonoyl-CoA(4-) + 2 H2O  (cytosol)
   Genes: (F914_RS11175 or F914_RS07570 or F914_RS11790 or F914_RS07360 or F914_RS23115 or F914_RS14085) or (F914_RS12790 or F914_RS16825 or F914_RS23155 or F914_RS16880 or F914_RS17735)

13. Leucine Transaminase, EC 2.6.1.42, 2.6.1.6, 2.6.1.67
   2-Oxoglutarate + L-leucine <=> 4-methyl-2-oxopentanoate + L-glutamate  (cytosol)
   Genes: 1217631.3.565_18.peg

14. 2-oxoisovalerate dehydrogenase (acylating; 4-methyl-2-oxopentaoate), EC 1.2.1.25
   4-methyl-2-oxopentanoate + CoA + NAD+ <=> CO2 + Isovaleryl-CoA + NADH  (cytosol)

15. 3-Methylbutanoyl-CoA:(acceptor) 2,3-oxidoreductase, EC 1.3.8.4
   FAD + Isovaleryl-CoA <=> 3-methylbut-2-enoyl-CoA(4-) + FADH2  (cytosol)
   Genes: F914_RS16750

16. Methylcrotonyl-CoA carboxylase, EC 6.4.1.4
   3-methylbut-2-enoyl-CoA(4-) + ATP + Bicarbonate <=> trans-3-methylglutaconyl-CoA(5-) + ADP + H+ + phosphate  (cytosol)
   Genes: F914_RS16765 or (F914_RS16755 and unknown gene)

17. (S)-3-Hydroxy-3-methylglutaryl-CoA hydro-lyase, EC 4.2.1.18
   Hydroxymethylglutaryl-CoA <=> trans-3-methylglutaconyl-CoA(5-) + H2O  (cytosol)
   Genes: F914_RS16760

18. (2R,3S)-3-methylmalate:NAD+ oxidoreductase
   D-erythro-3-Methylmalate + NAD+ => 2-Oxobutanoate + CO2 + NADH  (cytosol)
   Genes: 1217631.3.3298.peg

19. (S)-2-Aceto-2-hydroxybutanoate pyruvate-lyase (carboxylating), EC 2.2.1.6
   2-Oxobutanoate + Hydroxy ethyl Thiamin diphosphate <=> (S)-2-Aceto-2-hydroxybutanoate + Thiamine diphosphate  (cytosol)
   Genes: 1217631.3.3193_7.peg or 1217631.3.3194_6.peg

20. (S)-2-Aceto-2-hydroxybutanoate isomerase, EC 1.1.1.86, 5.4.99.3
   (S)-2-Aceto-2-hydroxybutanoate <=> (R)-3-Hydroxy-3-methyl-2-oxopentanoate  (cytosol)
   Genes: F914_RS20900

21. (R)-2,3-Dihydroxy-3-methylpentanoate:NADP+ oxidoreductase, EC 1.1.1.86
   (R)-2,3-Dihydroxy-3-methylpentanoate + NADP+ <=> (R)-3-Hydroxy-3-methyl-2-oxopentanoate + H+ + NADPH  (cytosol)
   Genes: F914_RS20900

22. ketol-acid reductoisomerase (2-Acetolactate), EC 1.1.1.86
   (S)-2-Aceto-2-hydroxybutanoate + H+ + NADPH <=> (R)-2,3-Dihydroxy-3-methylpentanoate + NADP+  (cytosol)
   Genes: 1217631.3.3192.peg

23. Dihydroxy-acid dehydratase (2,3-dihydroxy-3-methylpentanoate), EC 4.2.1.9
   (R)-2,3-Dihydroxy-3-methylpentanoate => 3-methyl-2-oxopentanoate + H2O  (cytosol)
   Genes: 1217631.3.26.peg

24. pyruvatethiamin diphosphate acetaldehydetransferase, EC 2.2.1.6
   H+ + Pyruvate + Thiamine diphosphate => CO2 + Hydroxy ethyl Thiamin diphosphate  (cytosol)
   Genes: F914_RS10620 or (F914_RS20910 and F914_RS20905) or F914_RS06005

25. 2-Acetolactate pyruvate-lyase (carboxylating), EC 2.2.1.6
   (S)-2-Acetolactate + Thiamine diphosphate <=> Hydroxy ethyl Thiamin diphosphate + Pyruvate  (cytosol)
   Genes: 1217631.3.3193_7.peg or 1217631.3.3194_6.peg

26. Lipoamide synthase, EC 1.2.4.1
   S-Acetyldihydrolipoamide + Thiamine diphosphate => Hydroxy ethyl Thiamin diphosphate + lipoamide  (cytosol)
   Genes: F914_RS06005

27. 3-isopropylmalate dehydrogenase (EC 1.1.1.85)
   3-Carboxy-2-hydroxy-4-methylpentanoate + NAD+ <=> 3-Carboxy-4-methyl-2-oxopentanoate + H+ + NADH  (cytosol)
   Genes: 1217631.3.3298.peg

28. 2-Oxo-4-methyl-3-carboxypentanoate decarboxylation, EC 1.1.1.85
   3-Carboxy-4-methyl-2-oxopentanoate + H+ => 4-methyl-2-oxopentanoate + CO2  (cytosol)

29. 3-isopropylmalate dehydratase, EC 4.2.1.33
   3-Carboxy-2-hydroxy-4-methylpentanoate <=> 2-Isopropylmaleate + H2O  (cytosol)
   Genes: 1217631.3.3300_16.peg or 1217631.3.3301_15.peg

30. 2-isopropylmalate hydratase, EC 4.2.1.33
   2-Isopropylmaleate + H2O <=> 3-Carboxy-3-hydroxy-4-methylpentanoate  (cytosol)
   Genes: 1217631.3.3300_16.peg or 1217631.3.3301_15.peg

31. ketol-acid reductoisomerase (2,3-dihydroxy-3-methylbutanoate), EC 1.1.1.86
   (R)-2,3-Dihydroxy-3-methylbutanoate + NADP+ <=> (S)-2-Acetolactate + H+ + NADPH  (cytosol)
   Genes: 1217631.3.3192.peg

32. (S)-2-Acetolactate isomerase, EC 5.4.99.3, 1.1.1.86
   (S)-2-Acetolactate <=> 2-Oxo-3-hydroxyisovalerate  (cytosol)
   Genes: 1217631.3.3192.peg

33. ketol-acid reductoisomerase (2,3-dihydroxy-3-methylbutanoate), EC 1.1.1.86
   (R)-2,3-Dihydroxy-3-methylbutanoate + NADP+ <=> 2-Oxo-3-hydroxyisovalerate + H+ + NADPH  (cytosol)
   Genes: 1217631.3.3192.peg

34. 2-Methylacetyl-CoA thiolase, EC 2.3.1.16
   2-methylacetoacetyl-CoA(4-) + CoA => Acetyl-CoA + Propanoyl-CoA  (cytosol)
   Genes: F914_RS08375 or F914_RS13255 or F914_RS21980 or F914_RS15015 or F914_RS08330

35. methylmalonate-semialdehyde dehydrogenase (malonic semialdehyde), EC 1.2.1.27
   CoA + 3-oxopropanoate + NAD+ => Acetyl-CoA + CO2 + NADH  (cytosol)
   Genes: F914_RS12250 or F914_RS23170

36. 3-oxoacid CoA-transferase (Succinyl-CoA: acetoacetate), EC 2.8.3.5
   Acetoacetate + Succinyl-CoA => Acetoacetyl-CoA + Succinate  (cytosol)

Subsystem: Valine, leucine, and isoleucine metabolism